36834.0 (lanl/friendlyNets): Glutathione metabolism
Organism: Clostridium celatum
3 reactions and 6 genes.
The model file names no subsystems; reactions are grouped by the subsystem or pathway that their identifiers have in BiGG, VMH, KEGG or MetaCyc, so a group may be only a fragment of its pathway.

1. L-cysteinylglycine dipeptidase, EC 3.4.11.1, 3.4.11.2, 3.4.11.23
   H2O + Cys-Gly ⇌ Glycine + L-Cysteine  (cytosol)
   Genes: MCE9656885.1 or MCE9656885.1 or MCE9655432.1 or MCE9655047.1 or MCE9656448.1 or MCE9653758.1

2. gamma-L-Glutamyl-L-cysteine:glycine ligase (ADP-forming), EC 6.3.2.3
   ATP + Glycine + gamma-Glutamylcysteine → ADP + Phosphate + GSH + H+  (cytosol)
   Genes: MCE9655173.1

3. L-Glutamate:L-cysteine gamma-ligase (ADP-forming), EC 6.3.2.2
   L-Glutamate + L-Cysteine + ATP → ADP + Phosphate + H+ + gamma-Glutamylcysteine  (cytosol)
   Genes: MCE9655173.1

Genes: MCE9655173.1, MCE9656885.1, MCE9655432.1, MCE9655047.1, MCE9656448.1, MCE9653758.1